One subsystem of 47678.1147 (emmamglass/PATHGENN), a genome-scale metabolic model of Bacteroides caccae: 24 reactions and 40 genes.
The model file names no subsystems; reactions are grouped by the subsystem or pathway that their identifiers have in BiGG, VMH, KEGG or MetaCyc, so a group may be only a fragment of its pathway.
The model names genes by KEGG entries, such as bcac:CGC64_04935. These are probably homologs, not this organism's own genes.

- D-Glucose <=> beta-D-Glucose in the cytosol. Aldose 1-epimerase (EC 5.1.3.3), encoded by bcac:CGC64_04935 or bcac:CGC64_10370 or bcel:BcellWH2_00928.
- ATP + beta-D-Glucose <=> beta-D-Glucose 6-phosphate + ADP + H+ in the cytosol. Glucokinase (EC 2.7.1.1, 2.7.1.2), encoded by bcy:Bcer98_2991 or bcac:CGC64_01140 or bcac:CGC64_17260 or myl:C3E77_01360.
- D-glucose-6-phosphate <=> beta-D-Glucose 6-phosphate in the cytosol. Glucose-6-Phosphate Isomerase (EC 5.1.3.15, 5.3.1.9), encoded by bcac:CGC64_18435.
- beta-D-Glucose 6-phosphate <=> D-fructose-6-phosphate in the cytosol. Glucose-6-Phosphate Isomerase (EC 5.3.1.9), encoded by bcac:CGC64_18435.
- 3-Phosphoglycerate <=> 2-Phospho-D-glycerate in the cytosol. 2-Phospho-D-glycerate 2,3-phosphomutase (EC 5.4.2.1, 5.4.2.11, 5.4.2.12), encoded by bcac:CGC64_04720 or bcac:CGC64_16410 or bcac:CGC64_06550.
- 2-Phospho-D-glycerate <=> Phosphoenolpyruvate + H2O in the cytosol. 14-3-2-protein (EC 4.2.1.11), encoded by bcac:CGC64_08995.
- ATP + Oxaloacetate <=> ADP + CO2 + Phosphoenolpyruvate in the cytosol. ATP:oxaloacetate carboxy-lyase (transphosphorylating) (EC 4.1.1.49), encoded by bcac:CGC64_02310.
- ADP + Phosphoenolpyruvate + H+ <=> ATP + Pyruvate in the cytosol. ATP:pyruvate 2-O-phosphotransferase (EC 2.7.1.40), encoded by bcac:CGC64_02635.
- Pyruvate + TPP + H+ => CO2 + 2-Hydroxyethyl-ThPP in the cytosol. pyruvate dehydrogenase E1 component alpha subunit (EC 1.2.4.1, 2.2.1.6, 4.1.1.1), encoded by bcac:CGC64_18250 or bcac:CGC64_18245.
- 2 Oxidizedferredoxin + CoA + Pyruvate <=> 2 Reducedferredoxin + CO2 + Acetyl-CoA + H+ in the cytosol. pyruvate synthase (EC 1.2.7.-, 1.2.7.1), encoded by bcac:CGC64_02605 or bcac:CGC64_10290 or bcac:CGC64_02610 or bcac:CGC64_10280 or bcac:CGC64_16830 or phy:AJ81_02945.
- ATP + CoA + Acetate <=> ADP + Phosphate + Acetyl-CoA in the cytosol. Acetate--Coa Ligase (Adp-Forming) (EC 6.2.1.13), encoded by thv:ADU37_CDS00650.
- Glucose-1-phosphate <=> D-glucose-6-phosphate in the cytosol. Phosphoglucomutase (EC 5.4.2.2, 5.4.2.5), encoded by bcac:CGC64_15990 or salx:SALLE_v1c03860.
- NAD + Dihydrolipoamide-E <=> Enzyme N6-(lipoyl)lysine + NADH + H+ in the cytosol. Enzyme N6-(Dihydrolipoyl)Lysine:Nad+ Oxidoreductase; Dihydrolipoyl Dehydrogenase (EC 1.8.1.4), encoded by bcac:CGC64_10205 or bcac:CGC64_03615.
- ATP + CoA + Acetate => PPi + AMP + Acetyl-CoA + H+ in the cytosol. Acetyl-Coa Synthetase (EC 6.2.1.1), encoded by rch:RUM_09930 or bcac:CGC64_05675.
- ATP + 3-Phosphoglycerate <=> 1,3-Bisphospho-D-glycerate + ADP in the cytosol. 3-PGK (EC 2.7.2.3), encoded by bcac:CGC64_16585.
- NAD + Phosphate + Glyceraldehyde3-phosphate <=> NADH + H+ + 1,3-Bisphospho-D-glycerate in the cytosol. 3-phosphoglyceraldehyde dehydrogenase (EC 1.2.1.12, 1.2.1.59), encoded by bcac:CGC64_07655.
- H2O + Glucose-1-phosphate => Phosphate + ALPHA-D-GLUCOSE in the cytosol. Alpha-D-Glucose-1-Phosphate Phosphohydrolase (EC 3.1.3.10), encoded by bcac:CGC64_01290.
- ATP + ALPHA-D-GLUCOSE <=> 6-O-phosphonato-alpha-D-glucopyranose + ADP + H+ in the cytosol. ATP:alpha-D-glucose 6-phosphotransferase (EC 2.7.1.1, 2.7.1.2), encoded by bcy:Bcer98_2991 or bcac:CGC64_01140 or bcac:CGC64_17260 or myl:C3E77_01360.
- 6-O-phosphonato-alpha-D-glucopyranose <=> 6-O-phosphonato-beta-D-fructofuranose in the cytosol. RXN-6182 (EC 5.3.1.9), encoded by bcac:CGC64_18435.
- 1,6-di-O-phosphonato-beta-D-fructofuranose + H2O <=> Phosphate + 6-O-phosphonato-beta-D-fructofuranose in the cytosol. D-fructose 1,6-diphosphatase (EC 3.1.3.11), encoded by bcac:CGC64_11290.
- ATP + 6-O-phosphonato-beta-D-fructofuranose <=> ADP + H+ + 1,6-di-O-phosphonato-beta-D-fructofuranose in the cytosol. 6-phosphofructokinase (EC 2.7.1.11), encoded by bcac:CGC64_04325 or bcac:CGC64_18180.
- 1,6-di-O-phosphonato-beta-D-fructofuranose <=> Glycerone-phosphate + Glyceraldehyde3-phosphate in the cytosol. 1,6-Diphosphofructose aldolase (EC 4.1.2.13), encoded by bcac:CGC64_16680 or bcac:CGC64_16405.
- Glyceraldehyde3-phosphate <=> Glycerone-phosphate in the cytosol. Triosephosphate Isomerase (EC 5.3.1.1), encoded by peo:AS203_08950 or bcac:CGC64_06350.
- Ethanol + NAD <=> NADH + H+ + Acetaldehyde in the cytosol. ALCOHOL-DEHYDROG-RXN (EC 1.1.1.1, 1.1.1.71), encoded by bfr:BF1290.

Subsystem: Glycolysis / Gluconeogenesis